Glycerophospholipid metabolism - Endozoicomonas sp. GU-1
KEGG pathway eng00564
Organism: Endozoicomonas sp. GU-1 (Prokaryotes > Bacteria > other Gammaproteobacteria > Endozoicomonas)
The steps and any description are KEGG's general ones. This genome's genes are matched to them by orthology.
Only part of this genome's gene assignments is listed here.
Class: Metabolism > Lipid metabolism

Phosphatidylethanolamine (PE) biosynthesis, PA => PS => PE (module M00093, complete in this genome)
1) Phosphatidate => CDP-diacylglycerol. CTP + Phosphatidate <=> Diphosphate + CDP-diacylglycerol (R01799, EC 2.7.7.41). Catalysed by phosphatidate cytidylyltransferase: O2T12_12105.
2) CDP-diacylglycerol => Phosphatidylserine. CDP-diacylglycerol + L-Serine <=> CMP + Phosphatidylserine (R01800, EC 2.7.8.8). Catalysed by CDP-diacylglycerol---serine O-phosphatidyltransferase: pssA (O2T12_01590).
3) Phosphatidylserine => Phosphatidylethanolamine. Phosphatidylserine <=> Phosphatidylethanolamine + CO2 (R02055, EC 4.1.1.65). Catalysed by phosphatidylserine decarboxylase: asd (O2T12_01135).

Further reactions
  Phosphatidylcholine => 1-Acyl-sn-glycero-3-phosphocholine. Phosphatidylcholine + H2O <=> 1-Acyl-sn-glycero-3-phosphocholine + Fatty acid (R01315, EC 3.1.1.4). Catalysed by phospholipase A1/A2: O2T12_08240.
  Phosphatidylcholine => 2-Acyl-sn-glycero-3-phosphocholine. Phosphatidylcholine + H2O <=> 2-Acyl-sn-glycero-3-phosphocholine + Fatty acid (R01316, EC 3.1.1.32). Catalysed by phospholipase A1/A2: O2T12_08240.
  sn-Glycero-3-phosphocholine => sn-Glycerol 3-phosphate + Choline. sn-Glycero-3-phosphocholine + H2O <=> Choline + sn-Glycerol 3-phosphate (R01030, EC 3.1.4.46). Catalysed by glycerophosphoryl diester phosphodiesterase: O2T12_21865.
  sn-Glycerol 3-phosphate <=> Glycerone phosphate. sn-Glycerol 3-phosphate + NAD+ <=> Glycerone phosphate + NADH + H+ (R00842, EC 1.1.1.94). Catalysed by glycerol-3-phosphate dehydrogenase (NAD(P)+): O2T12_12645.
  1-Acyl-sn-glycerol 3-phosphate => Phosphatidate. Phosphatidate + CoA <=> 1-Acyl-sn-glycerol 3-phosphate + Acyl-CoA (R02241, EC 2.3.1.51). Catalysed by 1-acyl-sn-glycerol-3-phosphate acyltransferase: O2T12_00855.
  sn-Glycerol 3-phosphate <=> Glycerone phosphate. sn-Glycerol 3-phosphate + NADP+ <=> Glycerone phosphate + NADPH + H+ (R00844, EC 1.1.1.94). Catalysed by glycerol-3-phosphate dehydrogenase (NAD(P)+): O2T12_12645.
  sn-Glycerol 3-phosphate <=> Glycerone phosphate. sn-Glycerol 3-phosphate + FAD <=> Glycerone phosphate + FADH2 (R00848, EC 1.1.5.3). Catalysed by glycerol-3-phosphate dehydrogenase: O2T12_08960, glpA (O2T12_23615); glycerol-3-phosphate dehydrogenase subunit B: glpB (O2T12_23620); glycerol-3-phosphate dehydrogenase subunit C: glpC (O2T12_23625).
  sn-Glycerol 3-phosphate => 1-Acyl-sn-glycerol 3-phosphate. sn-Glycerol 3-phosphate + Acyl-CoA <=> 1-Acyl-sn-glycerol 3-phosphate + CoA (R00851, EC 2.3.1.15). Catalysed by glycerol-3-phosphate O-acyltransferase: plsB (O2T12_05655).
  Phosphatidylserine => 2-Acyl-sn-glycero-3-phosphoserine. Phosphatidylserine + H2O <=> 2-Acyl-sn-glycero-3-phosphoserine + Fatty acid (R04034, EC 3.1.1.32). Catalysed by phospholipase A1/A2: O2T12_08240.
  Ethanolamine <=> Acetaldehyde. Ethanolamine <=> Acetaldehyde + Ammonia (R00749, EC 4.3.1.7). Catalysed by ethanolamine ammonia-lyase large subunit: eutB (O2T12_24360), O2T12_24470; ethanolamine ammonia-lyase small subunit: eutC (O2T12_24465).
  Phosphatidylethanolamine => 1-Acyl-sn-glycero-3-phosphoethanolamine. Phosphatidylethanolamine + H2O <=> 1-Acyl-sn-glycero-3-phosphoethanolamine + Fatty acid (R02053, EC 3.1.1.4). Catalysed by phospholipase A1/A2: O2T12_08240.
  sn-Glycero-3-phosphoethanolamine => Ethanolamine + sn-Glycerol 3-phosphate. sn-Glycero-3-phosphoethanolamine + H2O <=> Ethanolamine + sn-Glycerol 3-phosphate (R01470, EC 3.1.4.46). Catalysed by glycerophosphoryl diester phosphodiesterase: O2T12_21865.
  Phosphatidylethanolamine => 2-Acyl-sn-glycero-3-phosphoethanolamine. Phosphatidylethanolamine + H2O <=> 2-Acyl-sn-glycero-3-phosphoethanolamine + Fatty acid (R02054, EC 3.1.1.32). Catalysed by phospholipase A1/A2: O2T12_08240.
  CDP-diacylglycerol => Phosphatidylglycerophosphate. CDP-diacylglycerol + sn-Glycerol 3-phosphate <=> CMP + Phosphatidylglycerophosphate (R01801, EC 2.7.8.5). Catalysed by CDP-diacylglycerol---glycerol-3-phosphate 3-phosphatidyltransferase: pgsA (O2T12_13770).
  Phosphatidylglycerophosphate => Phosphatidylglycerol. Phosphatidylglycerophosphate + H2O <=> Phosphatidylglycerol + Orthophosphate (R02029, EC 3.1.3.27). Catalysed by phosphatidylglycerophosphatase A: O2T12_20335.

Modules complete in this genome
  Phosphatidylethanolamine (PE) biosynthesis, PA => PS => PE (M00093)
